Lysine metabolism in Escherichia coli KTE66
Subsystem of AGORA2 Escherichia coli KTE66, a genome-scale metabolic model of Escherichia coli KTE66, version 2.01. It holds 21 reactions and 24 genes.

- N2-Acetyl-L-aminoadipyl-delta-phosphate + NADPH -> N2-Acetyl-L-aminoadipate semialdehyde + NADP+ + phosphate in the cytosol. Lysine biosynthesis AAA pathway 2/AcetylCoA to Lysine, encoded by WP_001289169.1 or A1U5_RS03635 or WP_000799956.1.
- H2O + Lysopine + NADP+ <-> H+ + L-lysine + NADPH + Pyruvate in the cytosol. N2-(D-1-carboxylethyl)-L-lysine:NADP+ oxidoreductase (L-lysine-forming), encoded by A1U5_RS19980 or WP_001304841.1.
- Carbamoyl phosphate + L-lysine <-> H+ + Homocitrulline + phosphate in the cytosol. Formation of Homocitrulline, encoded by WP_001558882.1.
- L-lysine <-> (3S)-3,6-Diaminohexanoate in the cytosol. Lysine 2,3-aminomutase (EC 5.4.3.2), encoded by A1U5_RS23040.
- H+ + L-lysine -> 1,5-Diaminopentane + CO2 in the cytosol. lysine decarboxylase (EC 4.1.1.18), encoded by (WP_000978649.1 or WP_001559776.1) or A1U5_RS00100 or A1U5_RS20985.
- 1,5-Diaminopentane + 2-Oxoglutarate -> L-glutamate + H2O + H+ + Piperideine in the cytosol. Cadaverine aminotranferase, no gene assigned.
- 5-Aminopentanoate + 2-Oxoglutarate <-> L-glutamate + 5-Oxopentanoate in the cytosol. 5-aminopentanoate:2-oxoglutarate aminotransferase (EC 2.6.1.48), no gene assigned.
- 2-Oxoglutarate + N-Succinyl-LL-2,6-diaminoheptanedioate <-> L-glutamate + N-Succinyl-2-L-amino-6-oxoheptanedioate in the cytosol. succinyldiaminopimelate transaminase (EC 2.6.1.17), encoded by 1182673.3.4140_8.peg.
- H2O + NAD+ + 5-Oxopentanoate <-> Glutarate + 2 H+ + NADH in the cytosol. glutarate-semialdehyde:NAD+ oxidoreductase (EC 1.2.1.20), no gene assigned.
- ATP + CoA + Glutarate -> ADP + glutaryl-CoA(5-) + phosphate in the cytosol. glutaryl-CoA synthetase (EC 6.2.1.6), no gene assigned.
- 2 H2O + NAD+ + Piperideine -> 5-Aminopentanoate + H+ + NADH in the cytosol. Piperideine dehydrogenase (EC 1.5.1), no gene assigned.
- L-lysine <-> D-lysine in the cytosol. Lysine racemase, encoded by A1U5_RS10070 or A1U5_RS01545.
- L-Aspartate 4-semialdehyde + Pyruvate <-> 4-hydroxy-tetrahydrodipicolinate + H2O + H+ in the cytosol. 4-hydroxy-tetrahydrodipicolinate synthase, encoded by 1182673.3.2977.peg.
- 4-hydroxy-tetrahydrodipicolinate + H+ + NADH <-> H2O + NAD+ + 2,3,4,5-Tetrahydrodipicolinate in the cytosol. 4-hydroxy-tetrahydrodipicolinate reductase, encoded by 1182673.3.386.peg.
- H2O + Succinyl-CoA + 2,3,4,5-Tetrahydrodipicolinate -> CoA + N-Succinyl-2-L-amino-6-oxoheptanedioate in the cytosol. tetrahydrodipicolinate succinylase (EC 2.3.1.117), encoded by 1182673.3.529.peg.
- H2O + N6-Acetyl-LL-2,6-diaminoheptanedioate <-> LL-2,6-Diaminoheptanedioate + Acetate in the cytosol. N-acetyl-L,L-diaminopimelate deacetylase (EC 3.5.1.47), encoded by 1182673.3.4609_17.peg.
- LL-2,6-Diaminoheptanedioate <-> meso-2,6-Diaminoheptanedioate in the cytosol. diaminopimelate epimerase (EC 5.1.1.7), encoded by WP_001160658.1 or A1U5_RS01715.
- meso-2,6-Diaminoheptanedioate + H+ -> CO2 + L-lysine in the cytosol. diaminopimelate decarboxylase (EC 4.1.1.20), encoded by 1182673.3.2622_21.peg or 1182673.3.4625_22.peg.
- S-Adenosyl-L-methionine + Peptidyl-L-lysine -> Protein N6-Methyl-L-Lysine + S-Adenosyl-L-homocysteine in the cytosol. HMR 6975 (EC 2.1.1.43), encoded by A1U5_RS10815.
- Protein N6-Methyl-L-Lysine + S-Adenosyl-L-methionine -> Protein N6,N6-dimethyl-L-lysine + S-Adenosyl-L-homocysteine in the cytosol. S-Adenosyl-L-Methionine:Cytochrome-C-L-Lysine N6-Methyltransferase (EC 2.1.1.43), encoded by A1U5_RS10815.
- H2O + N-Succinyl-LL-2,6-diaminoheptanedioate -> LL-2,6-Diaminoheptanedioate + Succinate in the cytosol. succinyl-diaminopimelate desuccinylase (EC 3.5.1.18), encoded by 1182673.3.2970.peg.